# Cardiolipin Biosynthesis CL(14:0/16:1(9Z)/18:1(9Z)/18:3(6Z,9Z,12Z)) (SMP0082927, PW083945)

Organism: Caenorhabditis elegans
Category: Metabolite Pathway / Metabolic

## Summary
Cardiolipin (CL) is an important component of the inner mitochondrial membrane where it constitutes about 20% of the total lipid composition. It is essential for the optimal function of numerous enzymes that are involved in mitochondrial energy metabolism (Wikipedia). Cardiolipin biosynthesis occurs mainly in the mitochondria, but there also exists an alternative synthesis route for CDP-diacylglycerol that takes place in the endoplasmic reticulum. This second route may supplement this pathway. All membrane-localized enzymes are coloured dark green in the image. First, dihydroxyacetone phosphate (or glycerone phosphate) from glycolysis is used by the cytosolic enzyme glycerol-3-phosphate dehydrogenase [NAD(+)] to synthesize sn-glycerol 3-phosphate. Second, the mitochondrial outer membrane enzyme glycerol-3-phosphate acyltransferase esterifies an acyl-group to the sn-1 position of sn-glycerol 3-phosphate to form 1-acyl-sn-glycerol 3-phosphate (lysophosphatidic acid or LPA). Third, the enzyme 1-acyl-sn-glycerol-3-phosphate acyltransferase converts LPA into phosphatidic acid (PA or 1,2-diacyl-sn-glycerol 3-phosphate) by esterifying an acyl-group to the sn-2 position of the glycerol backbone. PA is then transferred to the inner mitochondrial membrane to continue cardiolipin synthesis. Fourth, magnesium-dependent phosphatidate cytidylyltransferase catalyzes the conversion of PA into CDP-diacylglycerol. Fifth, CDP-diacylglycerol--glycerol-3-phosphate 3-phosphatidyltransferase synthesizes phosphatidylglycerophosphate (PGP). Sixth, phosphatidylglycerophosphatase and protein-tyrosine phosphatase dephosphorylates PGP to form phosphatidylglycerol (PG). Last, cardiolipin synthase catalyzes the synthesis of cardiolipin by transferring a phosphatidyl group from a second CDP-diacylglycerol to PG.

## Reactions and transport
1. NADH + Dihydroxyacetone phosphate + Hydrogen Ion => NAD + Glycerol 3-phosphate; catalyst: Glycerol-3-phosphate dehydrogenase [NAD(+)], cytoplasmic (gpdh-2)
2. Tetradecanoyl-CoA + Glycerol 3-phosphate => Coenzyme A + LPA(14:0/0:0); catalyst: Probable glycerol-3-phosphate acyltransferase, mitochondrial (acl-6)
3. LPA(14:0/0:0) + Palmitoleyl-CoA => Coenzyme A + PA(14:0/16:1(9Z)); catalyst: Putative 1-acyl-sn-glycerol-3-phosphate acyltransferase acl-1 (acl-1)
4. Transport: PA(14:0/16:1(9Z)) [Mitochondrial Outer Membrane] => PA(14:0/16:1(9Z)) [Mitochondrial Inner Membrane]
5. Cytidine triphosphate + PA(14:0/16:1(9Z)) => CDP-DG(14:0/16:1(9Z)) + Pyrophosphate; catalyst: Phosphatidate cytidylyltransferase (cdgs-1); EC 2.7.7.41
6. CDP-DG(14:0/16:1(9Z)) + Glycerol 3-phosphate => Cytidine monophosphate + PGP(14:0/16:1(9Z)); catalyst: CDP-diacylglycerol--glycerol-3-phosphate 3-phosphatidyltransferase (pgs-1); EC 2.7.8.5
7. Water + PGP(14:0/16:1(9Z)) => PG(14:0/16:1(9Z)) + Phosphate; catalyst: Uncharacterized protein (F13D11.3)
8. CDP-DG(18:1(9Z)/18:3(6Z,9Z,12Z)) + PG(14:0/16:1(9Z)) => Cytidine monophosphate + CL(14:0/16:1(9Z)/18:1(9Z)/18:3(6Z,9Z,12Z)); catalyst: Probable cardiolipin synthase (CMP-forming) (crls-1)

## Linked pathways
Glycolysis via Dihydroxyacetone phosphate

## Proteins
Probable glycerol-3-phosphate dehydrogenase 2 (gpdh-2, P34517); Probable cardiolipin synthase (CMP-forming) (crls-1, O01916); Uncharacterized protein (F13D11.3, Q19388); CDP-diacylglycerol--glycerol-3-phosphate 3-phosphatidyltransferase (pgs-1, Q9BL79); Phosphatidate cytidylyltransferase (cdgs-1, P53439); Putative 1-acyl-sn-glycerol-3-phosphate acyltransferase acl-1 (acl-1, Q93841); Probable glycerol-3-phosphate acyltransferase, mitochondrial (acl-6, Q22949)

## Metabolites
CDP-DG(14:0/16:1(9Z)); CDP-DG(18:1(9Z)/18:3(6Z,9Z,12Z)); CL(14:0/16:1(9Z)/18:1(9Z)/18:3(6Z,9Z,12Z)); Coenzyme A; Cytidine monophosphate; Cytidine triphosphate; Dihydroxyacetone phosphate; Glycerol 3-phosphate; Hydrogen Ion; LPA(14:0/0:0); NAD; NADH; PA(14:0/16:1(9Z)); PG(14:0/16:1(9Z)); PGP(14:0/16:1(9Z)); Palmitoleyl-CoA; Phosphate; Pyrophosphate; Tetradecanoyl-CoA; Water

## References
PMID 22409430, PMID 28978773, PMID 26121959, PMID 7906398, PMID 9851916, PMID 24449268